One subsystem of . (ModelSEED/MicrobiomeNotebooks), a genome-scale metabolic model of Alistipes senegalensis JC50: 7 reactions and 6 genes.
The model file names no subsystems; reactions are grouped by the subsystem or pathway that their identifiers have in BiGG, VMH, KEGG or MetaCyc, so a group may be only a fragment of its pathway.

1. pyridoxine 5'-phosphate synthase, EC 2.6.99.2
   1-deoxy-D-xylulose5-phosphate + 3-Amino-2-oxopropyl phosphate => 2 H2O + Phosphate + H+ + Pyridoxine phosphate  (cytosol)
   Genes: DBJPFP_04455

2. Pyridoxine 5-phosphate:oxygen oxidoreductase (deaminating), EC 1.4.3.5
   O2 + Pyridoxine phosphate => Pyridoxal phosphate + H2O2  (cytosol)
   Genes: DBJPFP_13000

3. Pyridoxamine-5'-phosphate:oxygen oxidoreductase (deaminating), EC 1.4.3.5
   H2O + O2 + Pyridoxamine phosphate => NH3 + Pyridoxal phosphate + H2O2  (cytosol)
   Genes: DBJPFP_13000

4. NAD-dependent threonine 4-phosphate dehydrogenase, EC 1.1.1.262
   NAD + 4-(Phosphonooxy)-threonine <=> NADH + H+ + 2-Amino-3-oxo-4-phosphonooxybutyrate  (cytosol)
   Genes: DBJPFP_08630

5. 4-phospho-D-erythronate:NAD+ 2-oxidoreductase, EC 1.1.1.290
   NAD + 4-Phosphoerythronate <=> NADH + H+ + 2-Oxo-3-hydroxy-4-phosphobutanoate  (cytosol)
   Genes: DBJPFP_04135 or DBJPFP_04135

6. O-Phospho-4-hydroxy-L-threonine:2-oxoglutarate aminotransferase, EC 2.6.1.52
   2-Oxoglutarate + 4-(Phosphonooxy)-threonine <=> L-Glutamate + 2-Oxo-3-hydroxy-4-phosphobutanoate  (cytosol)
   Genes: DBJPFP_15980

7. O-Phospho-4-hydroxy-L-threonine phospho-lyase (adding water), EC 4.2.3.1
   H2O + 4-(Phosphonooxy)-threonine => Phosphate + 4-Hydroxy-L-threonine  (cytosol)
   Genes: DBJPFP_01350

Genes: DBJPFP_04455, DBJPFP_13000, DBJPFP_08630, DBJPFP_04135, DBJPFP_01350, DBJPFP_15980

Subsystem: Vitamin B6 metabolism